One subsystem of AGORA 1.03 Serratia fonticola RB-25, a genome-scale metabolic model of Serratia fonticola RB-25: 14 reactions and 21 genes.

1. Hexosaminidase, EC 3.2.1.52
   N,N-diacetylchitobiose + H2O <-> 2 N-acetyl-D-glucosamine  (cytosol)
   Genes: g.214943.CDS.2835 or g.214943.CDS.974 or g.214943.CDS.3800 or g.214943.CDS.3912

2. N-Acetylglucosamine Kinase, EC 2.7.1.59
   N-acetyl-D-glucosamine + ATP -> N-acetyl-D-glucosamine 6-phosphate(2-) + ADP + H+  (cytosol)

3. Phosphoacetylglucosamine Mutase, EC 5.4.2.3
   N-acetyl-D-glucosamine 6-phosphate(2-) <-> N-Acetyl-D-glucosamine 1-phosphate  (cytosol)
   Genes: g.214943.CDS.3578

4. UDP-N-Acetylglucosamine Diphosphorylase, EC 2.7.7.23
   N-Acetyl-D-glucosamine 1-phosphate + H+ + UTP -> Diphosphate + UDP-N-acetyl-alpha-D-glucosamine(2-)  (cytosol)
   Genes: (g.214943.CDS.2530 and g.214943.CDS.2530) or g.214943.CDS.2730

5. UDP-N-acetylglucosamine 2-epimerase, EC 5.1.3.14
   UDP-N-acetyl-alpha-D-glucosamine(2-) <-> UDP-N-acetyl-D-mannosamine  (cytosol)
   Genes: g.214943.CDS.2540

6. UDP-N-acetyl-D-glucosamine 2-epimerase (Hydrolysis), EC 3.2.1.183, 5.1.3.14, 5.1.3.7
   H2O + UDP-N-acetyl-alpha-D-glucosamine(2-) <-> N-acetyl-D-mannosamine + H+ + UDP  (cytosol)
   Genes: g.214943.CDS.2540

7. UDP-N-Acetylglucosamine 4-Epimerase, EC 5.1.3.2, 5.1.3.7
   UDP-N-acetyl-alpha-D-glucosamine(2-) <-> UDP-N-acetyl-D-galactosamine(2-)  (cytosol)
   Genes: g.214943.CDS.4388 or g.214943.CDS.4008 or g.214943.CDS.4128 or g.214943.CDS.2365 or g.214943.CDS.4792

8. UDP-N-acetylglucosamine acyltransferase, EC 2.3.1.129
   (R)-3-Hydroxytetradecanoyl-[acyl-carrier protein] + UDP-N-acetyl-alpha-D-glucosamine(2-) <-> acyl carrier protein + UDP-3-O-(3-hydroxytetradecanoyl)-N-acetylglucosamine  (cytosol)
   Genes: g.214943.CDS.1269

9. UDP-N-acetylglucosamine 1-carboxyvinyltransferase (EC 2.5.1.7)
   Phosphoenolpyruvate + UDP-N-acetyl-alpha-D-glucosamine(2-) <-> phosphate + UDP-N-acetyl-3-O-(1-carboxyvinyl)-D-glucosamine  (cytosol)
   Genes: g.214943.CDS.1688

10. N-Acetylglucosamine-6-Phosphate Deacetylase, EC 3.5.1.25
   N-acetyl-D-glucosamine 6-phosphate(2-) + H2O -> acetate + D-Glucosamine 6-phosphate  (cytosol)
   Genes: g.214943.CDS.3724 or g.214943.CDS.2707

11. Glucosamine-6-Phosphate Deaminase, EC 3.5.99.6
   D-Glucosamine 6-phosphate + H2O -> D-Fructose 6-phosphate + Ammonium  (cytosol)
   Genes: g.214943.CDS.1242 or g.214943.CDS.3574

12. Glutamine-Fructose-6-Phosphate Transaminase, EC 2.6.1.16
   D-Fructose 6-phosphate + L-glutamine -> D-Glucosamine 6-phosphate + L-glutamate(1-)  (cytosol)
   Genes: g.214943.CDS.2590

13. CDPglucose 4,6-hydro-lyase
   CDPglucose -> CDP-4-dehydro-6-deoxy-D-glucose + H2O  (cytosol)
   Genes: g.214943.CDS.3498

14. Hexokinase (D-Glucosamine:ATP), EC 2.7.1.1, 2.7.1.8
   ATP + D-Glucosamine -> ADP + D-Glucosamine 6-phosphate + H+  (cytosol)

Genes: g.214943.CDS.3578, g.214943.CDS.3724, g.214943.CDS.2707, g.214943.CDS.2835, g.214943.CDS.974, g.214943.CDS.3800, g.214943.CDS.3912, g.214943.CDS.3498, g.214943.CDS.1242, g.214943.CDS.3574, g.214943.CDS.2590, g.214943.CDS.2540, g.214943.CDS.4388, g.214943.CDS.4008, g.214943.CDS.4128, g.214943.CDS.2365, g.214943.CDS.4792, g.214943.CDS.1269, g.214943.CDS.1688, g.214943.CDS.2530, g.214943.CDS.2730

Subsystem: Aminosugar metabolism